One subsystem of filtered-Reactions.tbl (DriesClose/Validation-PaRMMoSaHN), a genome-scale metabolic model of an organism or community that the file does not name: 3 reactions and 1 gene.

- ATP + Pyridoxal -> H+ + ADP + Pyridoxal phosphate in the cytosol. ATP:pyridoxal 5'-phosphotransferase (EC 2.7.1.35), encoded by KDHFCO_02410.
- ATP + Pyridoxol -> H+ + ADP + Pyridoxine phosphate in the cytosol. ATP:pyridoxine 5'-phosphotransferase (EC 2.7.1.35), encoded by KDHFCO_02410.
- ATP + PM -> H+ + ADP + Pyridoxamine phosphate in the cytosol. ATP:pyridoxal 5'-phosphotransferase (EC 2.7.1.35), encoded by KDHFCO_02410.

Subsystem: pyridoxal 5'-phosphate salvage I